One subsystem of 265669.9 (emmamglass/PATHGENN), a genome-scale metabolic model of Listeria monocytogenes serotype 4b str. F2365: 3 reactions and 5 genes.
The model file names no subsystems; reactions are grouped by the subsystem or pathway that their identifiers have in BiGG, VMH, KEGG or MetaCyc, so a group may be only a fragment of its pathway.
Gene identifiers with a prefix, such as lmog:BN389_03190, appear to be sequence matches in KEGG and can belong to other species.

reaction | equation | compartment | EC | gene rule | PMID
R08911 | Butirosin B <=> Butirosin A | cytosol | 5.1.3.- | ag:BAE07069 | -
FMN reductase | NADPH + FMN + H+ <=> NADP + FMNH2 | cytosol | 1.5.1.-, 1.5.1.29, 1.5.1.38 | lmog:BN389_03190 or lmf:LMOf2365_2321 or lmf:LMOf2365_0957 or lmf:LMOf2365_2144 | -
FMNH2:NAD+ oxidoreductase | NAD + FMNH2 <=> NADH + FMN + H+ | cytosol | 1.5.1.-, 1.5.1.29, 1.5.1.39 | lmf:LMOf2365_2144 | -

Genes: lmog:BN389_03190, lmf:LMOf2365_2321, lmf:LMOf2365_0957, lmf:LMOf2365_2144, ag:BAE07069

Subsystem: Butirosin and neomycin biosynthesis